Transport, Inner Membrane in an organism or community that the file does not name (part 1 of 3)
Subsystem of SRR9220227.asm1 (Gibbons-Lab/2021_microbiome_course_data), a genome-scale metabolic model of an organism or community that the file does not name. It holds 406 reactions and 348 genes.
The model file names no subsystems; reactions are grouped by the subsystem or pathway that their identifiers have in BiGG, VMH, KEGG or MetaCyc, so a group may be only a fragment of its pathway.

- 1,2-Diacyl-sn-glycerol (ditetradecanoyl, n-C14:0) [periplasm] -> 1,2-Diacyl-sn-glycerol (ditetradecanoyl, n-C14:0) [cytosol]. 1,2 diacylglycerol transport via flipping (periplasm to cytoplasm, n-C14:0), no gene assigned.
- 1,2-Diacyl-sn-glycerol (dihexadecanoyl, n-C16:0) [periplasm] -> 1,2-Diacyl-sn-glycerol (dihexadecanoyl, n-C16:0) [cytosol]. 1,2 diacylglycerol transport via flipping (periplasm to cytoplasm, n-C16:0), no gene assigned.
- 1,2-Diacyl-sn-glycerol (dioctadecanoyl, n-C18:0) [periplasm] -> 1,2-Diacyl-sn-glycerol (dioctadecanoyl, n-C18:0) [cytosol]. 1,2 diacylglycerol transport via flipping (periplasm to cytoplasm, n-C18:0), no gene assigned.
- 1,2-Diacyl-sn-glycerol (dioctadec-11-enoyl, n-C18:1) [periplasm] -> 1,2-Diacyl-sn-glycerol (dioctadec-11-enoyl, n-C18:1) [cytosol]. 1,2 diacylglycerol transport via flipping (periplasm to cytoplasm, n-C18:1), no gene assigned.
- (R)-Propane-1,2-diol [periplasm] <-> (R)-Propane-1,2-diol [cytosol]. (R)-Propane-1,2-diol facilitated transport (periplasm), encoded by k141_400_38.
- (S)-Propane-1,2-diol [periplasm] <-> (S)-Propane-1,2-diol [cytosol]. (S)-Propane-1,2-diol facilitated transport (periplasm), encoded by k141_400_38.
- 1,4-alpha-D-glucan [periplasm] + ATP [cytosol] + H2O [cytosol] -> 1,4-alpha-D-glucan [cytosol] + ADP [cytosol] + H+ [cytosol] + Phosphate [cytosol]. 1,4-alpha-D-glucan transport via ABC system (periplasm), encoded by k141_461_14 and k141_461_16 and k141_461_17 and k141_461_18.
- 2,3-diaminopropionate [periplasm] + H+ [periplasm] -> 2,3-diaminopropionate [cytosol] + H+ [cytosol]. 2,3-diaminopropionate transport in via proton symport, no gene assigned.
- 2,5-diketo-D-gluconate [periplasm] + H+ [periplasm] -> 2,5-diketo-D-gluconate [cytosol] + H+ [cytosol]. 2 5 diketo D gluconate transport via proton symport  reversible  periplasm, no gene assigned.
- 2-dodecanoyl-sn-glycerol 3-phosphate [periplasm] -> 2-dodecanoyl-sn-glycerol 3-phosphate [cytosol]. 2-Acyl-sn-glycero-3-phosphatidate (n-C12:0) transporter via facilitated diffusion (periplasm), encoded by k141_283_20.
- 2-tetradec-7-enoyl-sn-glycerol 3-phosphate [periplasm] -> 2-tetradec-7-enoyl-sn-glycerol 3-phosphate [cytosol]. 2-Acyl-sn-glycero-3-phosphatidate (n-C14:1) transporter via facilitated diffusion (periplasm), encoded by k141_283_20.
- 2-hexadec-9-enoyl-sn-glycerol 3-phosphate [periplasm] -> 2-hexadec-9-enoyl-sn-glycerol 3-phosphate [cytosol]. 2-Acyl-sn-glycero-3-phosphatidate (n-C16:1) transporter via facilitated diffusion (periplasm), encoded by k141_283_20.
- 2-Acyl-sn-glycero-3-phosphoethanolamine (n-C12:0) [periplasm] -> 2-Acyl-sn-glycero-3-phosphoethanolamine (n-C12:0) [cytosol]. 2-Acyl-sn-glycero-3-phosphoethanolamine (n-C12:0) transporter via facilitated diffusion (periplasm), encoded by k141_283_20.
- 2-Acyl-sn-glycero-3-phosphoethanolamine (n-C14:0) [periplasm] -> 2-Acyl-sn-glycero-3-phosphoethanolamine (n-C14:0) [cytosol]. 2-Acyl-sn-glycero-3-phosphoethanolamine (n-C14:0) transporter via facilitated diffusion (periplasm), encoded by k141_283_20.
- 2-Acyl-sn-glycero-3-phosphoethanolamine (n-C14:1) [periplasm] -> 2-Acyl-sn-glycero-3-phosphoethanolamine (n-C14:1) [cytosol]. 2-Acyl-sn-glycero-3-phosphoethanolamine (n-C14:1) transporter via facilitated diffusion (periplasm), encoded by k141_283_20.
- 2-Acyl-sn-glycero-3-phosphoethanolamine (n-C16:0) [periplasm] -> 2-Acyl-sn-glycero-3-phosphoethanolamine (n-C16:0) [cytosol]. 2-Acyl-sn-glycero-3-phosphoethanolamine (n-C16:0) transporter via facilitated diffusion (periplasm), encoded by k141_283_20.
- 2-Acyl-sn-glycero-3-phosphoethanolamine (n-C16:1) [periplasm] -> 2-Acyl-sn-glycero-3-phosphoethanolamine (n-C16:1) [cytosol]. 2-Acyl-sn-glycero-3-phosphoethanolamine (n-C16:1) transporter via facilitated diffusion (periplasm), encoded by k141_283_20.
- 2-Acyl-sn-glycero-3-phosphoethanolamine (n-C18:0) [periplasm] -> 2-Acyl-sn-glycero-3-phosphoethanolamine (n-C18:0) [cytosol]. 2-Acyl-sn-glycero-3-phosphoethanolamine (n-C18:0) transporter via facilitated diffusion (periplasm), encoded by k141_283_20.
- 2-Acyl-sn-glycero-3-phosphoethanolamine (n-C18:1) [periplasm] -> 2-Acyl-sn-glycero-3-phosphoethanolamine (n-C18:1) [cytosol]. 2-Acyl-sn-glycero-3-phosphoethanolamine (n-C18:1) transporter via facilitated diffusion (periplasm), encoded by k141_283_20.
- 2-Acyl-sn-glycero-3-phosphoglycerol (n-C12:0) [periplasm] -> 2-Acyl-sn-glycero-3-phosphoglycerol (n-C12:0) [cytosol]. 2-Acyl-sn-glycero-3-phosphoglycerol (n-C12:0) transporter via facilitated diffusion (periplasm), encoded by k141_283_20.
- 2-Acyl-sn-glycero-3-phosphoglycerol (n-C14:0) [periplasm] -> 2-Acyl-sn-glycero-3-phosphoglycerol (n-C14:0) [cytosol]. 2-Acyl-sn-glycero-3-phosphoglycerol (n-C14:0) transporter via facilitated diffusion (periplasm), encoded by k141_283_20.
- 2-Acyl-sn-glycero-3-phosphoglycerol (n-C14:1) [periplasm] -> 2-Acyl-sn-glycero-3-phosphoglycerol (n-C14:1) [cytosol]. 2-Acyl-sn-glycero-3-phosphoglycerol (n-C14:1) transporter via facilitated diffusion (periplasm), encoded by k141_283_20.
- 2-Acyl-sn-glycero-3-phosphoglycerol (n-C16:0) [periplasm] -> 2-Acyl-sn-glycero-3-phosphoglycerol (n-C16:0) [cytosol]. 2-Acyl-sn-glycero-3-phosphoglycerol (n-C16:0) transporter via facilitated diffusion (periplasm), encoded by k141_283_20.
- 2-Acyl-sn-glycero-3-phosphoglycerol (n-C16:1) [periplasm] -> 2-Acyl-sn-glycero-3-phosphoglycerol (n-C16:1) [cytosol]. 2-Acyl-sn-glycero-3-phosphoglycerol (n-C16:1) transporter via facilitated diffusion (periplasm), encoded by k141_283_20.
- 2-Acyl-sn-glycero-3-phosphoglycerol (n-C18:0) [periplasm] -> 2-Acyl-sn-glycero-3-phosphoglycerol (n-C18:0) [cytosol]. 2-Acyl-sn-glycero-3-phosphoglycerol (n-C18:0) transporter via facilitated diffusion (periplasm), encoded by k141_283_20.
- 2-Acyl-sn-glycero-3-phosphoglycerol (n-C18:1) [periplasm] -> 2-Acyl-sn-glycero-3-phosphoglycerol (n-C18:1) [cytosol]. 2-Acyl-sn-glycero-3-phosphoglycerol (n-C18:1) transporter via facilitated diffusion (periplasm), encoded by k141_283_20.
- 2-Dehydro-D-gluconate [periplasm] + H+ [periplasm] -> 2-Dehydro-D-gluconate [cytosol] + H+ [cytosol]. 2 ketogluconate transporter, encoded by k141_335_136.
- D-Glycerate 2-phosphate [periplasm] + Phosphate [cytosol] -> D-Glycerate 2-phosphate [cytosol] + Phosphate [periplasm]. D Glycerate 2 phosphate phosphate antiporter periplasm, encoded by k141_53_225.
- 3-Methylbutanoic acid [periplasm] + H+ [periplasm] -> 3-Methylbutanoic acid [cytosol] + H+ [cytosol]. H+/Isovalerate symport (periplasm), encoded by k141_478_233.
- 3-Methylbutanoic acid [periplasm] + Sodium [periplasm] -> 3-Methylbutanoic acid [cytosol] + Sodium [cytosol]. Na+/Isovalerate symport (periplasm), encoded by k141_478_233.
- 3-Oxoadipate [periplasm] + H+ [periplasm] -> 3-Oxoadipate [cytosol] + H+ [cytosol]. 3OXOADPt LPAREN pp RPAREN, encoded by k141_274_1.
- 3-Phospho-D-glycerate [periplasm] + Phosphate [cytosol] -> 3-Phospho-D-glycerate [cytosol] + Phosphate [periplasm]. 3 Phospho D glycerate phosphate antiporter periplasm, encoded by k141_53_225.
- 4-aminobenzoyl-glutamate [periplasm] + H+ [periplasm] -> 4-aminobenzoyl-glutamate [cytosol] + H+ [cytosol]. P-aminobenzoyl glutamate:H+ symporter, encoded by k141_40_22.
- 4-Hydroxyphenylacetate [periplasm] + H+ [periplasm] -> 4-Hydroxyphenylacetate [cytosol] + H+ [cytosol]. 4 hydroxyphenylacetate transport in via proton symport periplasm, encoded by k141_865_60.
- 4 Hydroxyphenylacetic acid C8H8O3 [periplasm] + H+ [periplasm] -> 4 Hydroxyphenylacetic acid C8H8O3 [cytosol] + H+ [cytosol]. 4 hydroxyphenylacetate transport in via proton symport periplasm, encoded by k141_865_60.
- 4-Hydroxy-L-threonine [periplasm] + H+ [periplasm] -> 4-Hydroxy-L-threonine [cytosol] + H+ [cytosol]. 4-hydroxy-L-threonine transport, encoded by k141_6_97.
- 5-Dehydro-D-gluconate [periplasm] + H+ [periplasm] -> 5-Dehydro-D-gluconate [cytosol] + H+ [cytosol]. 5-Dehydro-D-gluconate transport via proton symport, reversible (periplasm), encoded by k141_42_106.
- 5-Methylthio-D-ribose [periplasm] + H+ [periplasm] -> 5-Methylthio-D-ribose [cytosol] + H+ [cytosol]. 5-Methylthio-D-ribose transport via proton symport (periplasm), no gene assigned.
- Acetoacetate [periplasm] + H+ [periplasm] -> Acetoacetate [cytosol] + H+ [cytosol]. Acetoacetate transport via proton symport  (periplasm), encoded by k141_280_104.
- Acetaldehyde [periplasm] <-> Acetaldehyde [cytosol]. Acetaldehyde reversible transport (periplasm), spontaneous (no gene).
- N-Acetylneuraminate [periplasm] + H+ [periplasm] -> N-Acetylneuraminate [cytosol] + H+ [cytosol]. N-acetylneuraminate proton symport (periplasm), encoded by k141_511_55.
- Cis-Aconitate [periplasm] + Sodium [periplasm] -> Cis-Aconitate [cytosol] + Sodium [cytosol]. Citrate transport via sodium symport  periplasm, encoded by k141_831_7.
- Cis-Aconitate [periplasm] -> Cis-Aconitate [cytosol]. Cisaconitate transport periplasm, encoded by k141_831_7.
- O-Acetyl-L-serine [cytosol] -> O-Acetyl-L-serine [periplasm]. O-Acetyl-L-serine export via facilitated transport, encoded by k141_274_10 or k141_701_49.
- Acetate [periplasm] + H+ [periplasm] -> Acetate [cytosol] + H+ [cytosol]. Acetate reversible transport via proton symport (periplasm), encoded by k141_478_233 or k141_732_5.
- Acetate [periplasm] + Sodium [periplasm] -> Acetate [cytosol] + Sodium [cytosol]. Na+/Acetate symport (periplasm), encoded by k141_478_233.
- Acetate [periplasm] + 2 H+ [periplasm] -> Acetate [cytosol] + 2 H+ [cytosol]. Acetate transport in via proton symport, encoded by k141_441_6.
- Adenine [periplasm] + H+ [periplasm] -> Adenine [cytosol] + H+ [cytosol]. Adenine transport via proton symport (reversible) (periplasm), encoded by k141_335_110 or k141_335_158 or k141_335_98.
- Adenosine [periplasm] + H+ [periplasm] -> Adenosine [cytosol] + H+ [cytosol]. Adenosine transport in via proton symport (periplasm), encoded by k141_53_93 or k141_81_71.
- 2-Aminoethylphosphonate [periplasm] + ATP [cytosol] + H2O [cytosol] -> 2-Aminoethylphosphonate [cytosol] + ADP [cytosol] + H+ [cytosol] + Phosphate [cytosol]. AEP transport via ABC system periplasm, encoded by k141_274_163 or (k141_702_48 and k141_864_8) or (k141_478_199 and k141_478_200 and k141_478_201).
- Aminoimidazole-riboside [periplasm] <-> Aminoimidazole-riboside [cytosol]. Aminoimidazole riboside facilitated transport periplasm, no gene assigned.
- 2-Oxoglutarate [periplasm] + H+ [periplasm] -> 2-Oxoglutarate [cytosol] + H+ [cytosol]. 2-oxoglutarate reversible transport via symport (periplasm), encoded by k141_274_1.
- D-Alanyl-D-alanine [periplasm] + ATP [cytosol] + H2O [cytosol] -> ADP [cytosol] + D-Alanyl-D-alanine [cytosol] + H+ [cytosol] + Phosphate [cytosol]. D-alanyl-D-alanine (DalaDala) transport via ABC system (periplasm), encoded by (k141_204_10 and k141_204_11 and k141_204_7 and k141_204_9) or (k141_204_10 and k141_204_11 and k141_204_7 and k141_204_8 and k141_204_9) or (k141_441_20 and k141_441_21 and k141_441_22 and k141_441_23 and k141_441_24).
- Allantoin [periplasm] + H+ [periplasm] -> Allantoin [cytosol] + H+ [cytosol]. Allantoin transport in via proton symport (periplasm), encoded by k141_463_8.
- D-Allose [periplasm] + ATP [cytosol] + H2O [cytosol] -> ADP [cytosol] + D-Allose [cytosol] + H+ [cytosol] + Phosphate [cytosol]. D-allose transport via ABC system (periplasm), encoded by k141_498_7 and k141_498_8 and k141_498_9.
- Ampicillin [periplasm] -> Ampicillin [cytosol]. Ampicilin transport  periplasm, no gene assigned.
- L-Asparagine [periplasm] + H+ [periplasm] -> L-Asparagine [cytosol] + H+ [cytosol]. L-asparagine reversible transport via proton symport (periplasm), encoded by k141_88_23.
- Arsenite [cytosol] + ATP [cytosol] + H2O [cytosol] -> ADP [cytosol] + Arsenite [periplasm] + H+ [cytosol] + Phosphate [cytosol]. Arsenite efflux via ATP hydrolysis (periplasm) (EC 3.6.3.16), encoded by k141_42_19.
- Arsenate [periplasm] + H+ [periplasm] -> Arsenate [cytosol] + H+ [cytosol]. Arsenate reversible transport via symport (periplasm), encoded by k141_413_26 or k141_42_29.
- L-Aspartate [periplasm] + ATP [cytosol] + H2O [cytosol] -> ADP [cytosol] + L-Aspartate [cytosol] + H+ [cytosol] + Phosphate [cytosol]. L-aspartate transport via ABC system (periplasm) (EC 3.6.3.21), encoded by (k141_349_34 and k141_349_35 and k141_349_36 and k141_349_37) or (k141_511_1 and k141_511_2 and k141_511_3 and k141_511_4).
- L-Aspartate [periplasm] <-> L-Aspartate [cytosol]. L-aspartate uptake via facillitated diffusion, encoded by k141_824_42.
- L-Aspartate [periplasm] + Succinate [cytosol] <-> L-Aspartate [cytosol] + Succinate [periplasm]. Succinate:aspartate antiporter (periplasm), encoded by k141_349_67 or k141_478_150 or k141_478_181.
- Succinate [periplasm] <-> Succinate [cytosol]. Succinate transport via diffusion in (periplasm), encoded by k141_824_42.
- Citrate [periplasm] + Succinate [cytosol] -> Citrate [cytosol] + Succinate [periplasm]. Citrate transport via succinate antiport (periplasm), encoded by k141_349_76.
- 2 H+ [periplasm] + Succinate [periplasm] -> 2 H+ [cytosol] + Succinate [cytosol]. Succinate transport via proton symport (2 H) (periplasm), encoded by k141_441_6 or k141_732_5.
- Fumarate [periplasm] + Succinate [cytosol] <-> Fumarate [cytosol] + Succinate [periplasm]. Succinate:fumarate antiporter (periplasm), encoded by k141_349_67 or k141_478_150 or k141_478_181.
- Fumarate [periplasm] <-> Fumarate [cytosol]. Fumarate transport via diffusion in (periplasm), encoded by k141_824_42.
- 3 H+ [periplasm] + Succinate [periplasm] -> 3 H+ [cytosol] + Succinate [cytosol]. Succintate transport via proton symport (3 H) (periplasm), encoded by k141_478_150 or k141_478_181.
- L-Malate [periplasm] + Succinate [cytosol] <-> L-Malate [cytosol] + Succinate [periplasm]. Succinate:malate antiporter (periplasm), encoded by k141_349_67 or k141_478_150 or k141_478_181.
- Succinate [cytosol] + D-tartrate [periplasm] <-> Succinate [periplasm] + D-tartrate [cytosol]. Succinate:D-tartrate antiporter (periplasm), encoded by k141_478_181.
- Succinate [cytosol] + L-tartrate [periplasm] <-> Succinate [periplasm] + L-tartrate [cytosol]. Tartrate/succinate antiporter (periplasm), encoded by k141_6_44.
- L-Aspartate [periplasm] + 2 H+ [periplasm] -> L-Aspartate [cytosol] + 2 H+ [cytosol]. Aspartate transport via proton symport (2 H) (periplasm), encoded by k141_441_6.
- L-Aspartate [periplasm] + 3 H+ [periplasm] -> L-Aspartate [cytosol] + 3 H+ [cytosol]. L-asparate transport via proton symport (3 H) (periplasm), encoded by k141_478_150 or k141_478_181.
- L-Aspartate [periplasm] + H+ [periplasm] -> L-Aspartate [cytosol] + H+ [cytosol]. L-aspartate transport in via proton symport (periplasm), encoded by k141_478_223.
- Beta-Alanine [periplasm] + H+ [periplasm] -> Beta-Alanine [cytosol] + H+ [cytosol]. Beta-alanine transport in via proton symport (periplasm), encoded by k141_244_159 or k141_471_31 or k141_478_73.
- ATP [cytosol] + Butanesulfonate [periplasm] + H2O [cytosol] -> ADP [cytosol] + Butanesulfonate [cytosol] + H+ [cytosol] + Phosphate [cytosol]. Butanesulfonate transport via ABC system (periplasm), encoded by k141_501_5 or k141_570_73 or (k141_501_4 and k141_501_5) or (k141_570_70 and k141_570_73) or (k141_501_4 and k141_501_5 and k141_501_6) or (k141_570_70 and k141_570_71 and k141_570_73) or (k141_570_70 and k141_570_71 and k141_876_1).
- Butyrate (n-C4:0) [periplasm] + H+ [periplasm] -> Butyrate (n-C4:0) [cytosol] + H+ [cytosol]. Butyrate transport via proton symport, reversible (periplasm), encoded by k141_280_104 or k141_478_233.
- Butyrate (n-C4:0) [periplasm] + Sodium [periplasm] -> Butyrate (n-C4:0) [cytosol] + Sodium [cytosol]. Butyrate transport via sodium symport (periplasm), encoded by k141_478_233.
- Benzoate [periplasm] + H+ [periplasm] -> Benzoate [cytosol] + H+ [cytosol]. Benzoate transport in via proton symport (periplasm), encoded by k141_501_14.
- Benzoate [periplasm] + 2 H+ [periplasm] -> Benzoate [cytosol] + 2 H+ [cytosol]. Benzoate transport in via proton symport  2H, encoded by k141_441_6.
- ATP [cytosol] + Calcium [periplasm] + H2O [cytosol] -> ADP [cytosol] + Calcium [cytosol] + H+ [cytosol] + Phosphate [cytosol]. Calcium transport via ABC system (periplasm) (EC 3.6.3.8), encoded by k141_478_42.
- ATP [cytosol] + Cys Gly [periplasm] + H2O [cytosol] -> ADP [cytosol] + Cys Gly [cytosol] + H+ [cytosol] + Phosphate [cytosol]. L-Cysteinylglycine (Cys-Gly) transport via ABC system (periplasm), encoded by k141_441_20 and k141_441_21 and k141_441_22 and k141_441_23 and k141_441_24.
- ATP [cytosol] + Choline [periplasm] + H2O [cytosol] -> ADP [cytosol] + Choline [cytosol] + H+ [cytosol] + Phosphate [cytosol]. Choline transport via ABC system (periplasm), encoded by (k141_244_144 and k141_244_145) or (k141_280_11 and k141_280_12) or (k141_280_11 and k141_280_12 and k141_280_13) or (k141_280_11 and k141_280_12 and k141_280_13 and k141_280_14).
- Choline [periplasm] + H+ [periplasm] -> Choline [cytosol] + H+ [cytosol]. Choline transport via proton symport (periplasm), encoded by k141_249_97 or k141_501_56.
- Choline [periplasm] + Sodium [periplasm] -> Choline [cytosol] + Sodium [cytosol]. Choline  sodium cotransport, encoded by k141_549_102 or k141_765_4.
- Citrate [periplasm] + Sodium [periplasm] -> Citrate [cytosol] + Sodium [cytosol]. Citrate transport via sodium symport  periplasm, encoded by k141_831_7.
- Citrate [periplasm] + H+ [periplasm] -> Citrate [cytosol] + H+ [cytosol]. Citrate proton symport periplasm, encoded by k141_274_1 or k141_549_8.
- Citrate [periplasm] -> Citrate [cytosol]. Citrate transport periplasm, encoded by k141_831_7.
- Chloramphenicol [periplasm] -> Chloramphenicol [cytosol]. Chloramphenicol transport via diffusion  periplasm to cytosol, no gene assigned.
- CO2 [periplasm] <-> CO2 [cytosol]. CO2 transporter via diffusion (periplasm), spontaneous (no gene).
- ATP [cytosol] + Coprogen [periplasm] + H2O [cytosol] -> ADP [cytosol] + Coprogen [cytosol] + H+ [cytosol] + Phosphate [cytosol]. Coprogen transport via ABC system (periplasm), encoded by k141_737_39 and k141_737_40 and k141_737_41.
- Creatine cytosol [periplasm] + H+ [periplasm] -> Creatine cytosol [cytosol] + H+ [cytosol]. Creatine transport via proton symport  reversible  periplasm, encoded by k141_478_194.
- ATP [cytosol] + L-Carnitine [periplasm] + H2O [cytosol] -> ADP [cytosol] + L-Carnitine [cytosol] + H+ [cytosol] + Phosphate [cytosol]. L-carnitine transport via ABC system (periplasm), encoded by (k141_244_144 and k141_244_145) or (k141_280_11 and k141_280_12) or (k141_244_143 and k141_244_144 and k141_244_145).
- L-Carnitine [periplasm] + H+ [periplasm] -> L-Carnitine [cytosol] + H+ [cytosol]. L-carnitine outward transport (H+ antiport), encoded by k141_478_194.
- L-Carnitine [periplasm] + Gamma-butyrobetaine [cytosol] -> L-Carnitine [cytosol] + Gamma-butyrobetaine [periplasm]. Carnitine/butyrobetaine antiporter (periplasm), encoded by k141_702_24.
- Cytosine [periplasm] + H+ [periplasm] -> Cytosine [cytosol] + H+ [cytosol]. Cytosine transport in via proton symport (periplasm), encoded by k141_501_31.
- ATP [cytosol] + Crotonobetaine [periplasm] + H2O [cytosol] -> ADP [cytosol] + Crotonobetaine [cytosol] + H+ [cytosol] + Phosphate [cytosol]. Crotonobetaine transport via ABC system (periplasm), encoded by k141_244_143 and k141_244_144 and k141_244_145.
- Crotonobetaine [periplasm] + H+ [periplasm] <-> Crotonobetaine [cytosol] + H+ [cytosol]. Cronobetaine outward transport (H+ antiport), encoded by k141_478_194.
- ATP [cytosol] + Copper [periplasm] + H2O [cytosol] -> ADP [cytosol] + Copper [cytosol] + H+ [cytosol] + Phosphate [cytosol]. Copper transport via ABC system (periplasm) (EC 3.6.3.4), encoded by k141_671_111 or (k141_249_171 and k141_249_172).
- Hydrogen cyanide [periplasm] + H+ [periplasm] -> Hydrogen cyanide [cytosol] + H+ [cytosol]. Cyanate transport via proton symport  periplasm, encoded by k141_249_87 or k141_501_26.
- Cyanate [periplasm] + H+ [periplasm] -> Cyanate [cytosol] + H+ [cytosol]. Cyanate transport via proton symport (periplasm), encoded by k141_501_26.
- ATP [cytosol] + D-Cysteine [periplasm] + H2O [cytosol] -> ADP [cytosol] + D-Cysteine [cytosol] + H+ [cytosol] + Phosphate [cytosol]. D-cysteine uptake via ABC system (periplasm), no gene assigned.
- Cytidine [periplasm] + H+ [periplasm] -> Cytidine [cytosol] + H+ [cytosol]. Cytidine transport in via proton symport (periplasm), encoded by k141_53_93 or k141_81_71.
- Carbon monoxide [periplasm] <-> Carbon monoxide [cytosol]. Co transport via diffusion (periplasm to cytosol), spontaneous (no gene).
- Deoxyadenosine [periplasm] + H+ [periplasm] -> Deoxyadenosine [cytosol] + H+ [cytosol]. Deoxyadenosine transport in via proton symport (periplasm), encoded by k141_53_93 or k141_81_71.
- D-Alanine [periplasm] + ATP [cytosol] + H2O [cytosol] -> ADP [cytosol] + D-Alanine [cytosol] + H+ [cytosol] + Phosphate [cytosol]. D-alanine transport via ABC peptide transporter, encoded by k141_42_59 and k141_42_64 and k141_42_65 and k141_42_66 and k141_42_67.
- D-Alanine [periplasm] + H+ [periplasm] -> D-Alanine [cytosol] + H+ [cytosol]. D-alanine transport in via proton symport (periplasm), encoded by k141_471_31 or k141_478_73.
- Meso-2,6-Diaminoheptanedioate [periplasm] + ATP [cytosol] + H2O [cytosol] -> Meso-2,6-Diaminoheptanedioate [cytosol] + ADP [cytosol] + H+ [cytosol] + Phosphate [cytosol]. M-diaminopimelic acid ABC transport (periplasm), encoded by k141_249_227.
- Deoxycytidine [periplasm] + H+ [periplasm] -> Deoxycytidine [cytosol] + H+ [cytosol]. Deoxycytidine transport in via proton symport (periplasm), encoded by k141_53_93 or k141_81_71.
- 2-Dehydro-3-deoxy-D-gluconate [periplasm] + H+ [periplasm] -> 2-Dehydro-3-deoxy-D-gluconate [cytosol] + H+ [cytosol]. 2-dehydro-3-deoxy-D-gluconate transport via proton symport, reversible (periplasm), encoded by k141_400_20.
- Deoxyguanosine [periplasm] + H+ [periplasm] -> Deoxyguanosine [cytosol] + H+ [cytosol]. Deoxyguanosine transport in via proton symport (periplasm), encoded by k141_81_71.
- Dihydroxyacetone [periplasm] <-> Dihydroxyacetone [cytosol]. Dihydroxyacetone transport via facilitated diffusion (periplasm), no gene assigned.
- Deoxyinosine [periplasm] + H+ [periplasm] -> Deoxyinosine [cytosol] + H+ [cytosol]. Deoxyinosine transport in via proton symport (periplasm), encoded by k141_81_71.
- Deoxyribose [periplasm] + H+ [periplasm] -> Deoxyribose [cytosol] + H+ [cytosol]. Deoxy D ribose transport via proton symport periplasm, encoded by k141_244_21.
- H+ [periplasm] + D-Serine [periplasm] -> H+ [cytosol] + D-Serine [cytosol]. D-serine transport in via proton symport (periplasm), encoded by k141_471_31 or k141_478_73.
- Deoxyuridine [periplasm] + H+ [periplasm] -> Deoxyuridine [cytosol] + H+ [cytosol]. Deoxyuridine transport in via proton symport (periplasm), encoded by k141_53_93 or k141_81_71.
- 1-deoxy-D-xylulose [periplasm] + H+ [periplasm] -> 1-deoxy-D-xylulose [cytosol] + H+ [cytosol]. 1-deoxy-d-xyluose transport, no gene assigned.
- H+ [periplasm] + D-Lactate [periplasm] -> H+ [cytosol] + D-Lactate [cytosol]. D-lactate transport via proton symport (periplasm), encoded by k141_335_50 or k141_413_46.
- Ethanolamine [periplasm] + H+ [periplasm] -> Ethanolamine [cytosol] + H+ [cytosol]. Ethanolamine transport in via proton symport, encoded by k141_274_142.
- ATP [cytosol] + Ethanesulfonate [periplasm] + H2O [cytosol] -> ADP [cytosol] + Ethanesulfonate [cytosol] + H+ [cytosol] + Phosphate [cytosol]. Ethanesulfonate transport via ABC system (periplasm), encoded by k141_501_5 or k141_570_73 or (k141_501_4 and k141_501_5) or (k141_570_70 and k141_570_73) or (k141_501_4 and k141_501_5 and k141_501_6) or (k141_570_70 and k141_570_71 and k141_570_73) or (k141_570_70 and k141_570_71 and k141_876_1).
- Ethanol [periplasm] <-> Ethanol [cytosol]. Ethanol reversible transport via diffusion (periplasm), spontaneous (no gene).
- D-Fructose 6-phosphate [periplasm] + 2 Phosphate [cytosol] -> D-Fructose 6-phosphate [cytosol] + 2 Phosphate [periplasm]. Fructose-6-phosphate transport via phosphate antiport (periplasm), encoded by k141_335_112.
- ATP [cytosol] + Butyrate (n-C4:0) [periplasm] + CoA [cytosol] + H+ [periplasm] -> AMP [cytosol] + Butanoyl-CoA [cytosol] + H+ [cytosol] + Diphosphate [cytosol]. Fatty-acid--CoA ligase (butanoate transport via vectoral Co-A coupling), encoded by k141_702_21.
- 3-Methylbutanoic acid [periplasm] + ATP [cytosol] + CoA [cytosol] + H+ [periplasm] -> AMP [cytosol] + H+ [cytosol] + Isovaleryl-CoA [cytosol] + Diphosphate [cytosol]. Fatty-acid--CoA ligase (isovalerate transport via vectoral Co-A coupling), encoded by k141_702_21.
- ATP [cytosol] + CoA [cytosol] + H+ [periplasm] + Pentanoate [periplasm] -> AMP [cytosol] + H+ [cytosol] + Diphosphate [cytosol] + Pentanoyl-CoA [cytosol]. Fatty-acid--CoA ligase (pentanoate / valerate transport via vectoral Co-A coupling), encoded by k141_249_101 or k141_338_124 or k141_702_21.
- FAD [cytosol] -> FAD [periplasm]. FAD transporter, periplasm, encoded by k141_549_11.
- Formaldehyde [periplasm] <-> Formaldehyde [cytosol]. Formaldehyde transport via diffusion (periplasm), spontaneous (no gene).
- Iron (Fe3+) [periplasm] + GTP [cytosol] + H2O [cytosol] -> Iron (Fe3+) [cytosol] + GDP [cytosol] + H+ [cytosol] + Phosphate [cytosol]. Iron (III) transport via ABC system (GTP) (periplasm), encoded by k141_42_112.
- ATP [cytosol] + Enterochelin [cytosol] + H2O [cytosol] -> ADP [cytosol] + Enterochelin [periplasm] + H+ [cytosol] + Phosphate [cytosol]. Enterochelin transport2 via ABC system periplasm, encoded by k141_570_51 or k141_671_75.
- Enterochelin [cytosol] + H+ [periplasm] -> Enterochelin [periplasm] + H+ [cytosol]. Enterochelin transport (secretion), encoded by k141_798_17.
- FMN C17H19N4O9P [cytosol] -> FMN C17H19N4O9P [periplasm]. FMN transporter, periplasm, encoded by k141_549_11.
- Formamide [cytosol] <-> Formamide [periplasm]. Formamide transport, no gene assigned.
- Fructoselysine [periplasm] + H+ [periplasm] -> Fructoselysine [cytosol] + H+ [cytosol]. Fructoselysine transport via proton symport (periplasm), encoded by k141_42_152.
- D-Fructuronate [periplasm] + H+ [periplasm] -> D-Fructuronate [cytosol] + H+ [cytosol]. D-fructuronate transport via proton symport, reversible (periplasm), encoded by k141_865_94.
- L-Fucose [periplasm] + H+ [periplasm] -> L-Fucose [cytosol] + H+ [cytosol]. L-fucose transport via proton symport (periplasm), encoded by k141_244_21.
- Fumarate [periplasm] + 2 H+ [periplasm] -> Fumarate [cytosol] + 2 H+ [cytosol]. Fumarate transport via proton symport (2 H) (periplasm), encoded by k141_441_6.
- Fumarate [periplasm] + 3 H+ [periplasm] -> Fumarate [cytosol] + 3 H+ [cytosol]. Fumarate transport via proton symport (3 H) (periplasm), encoded by k141_349_67 or k141_478_150 or k141_478_181.
- ATP [cytosol] + Sn-Glycero-3-phosphocholine [periplasm] + H2O [cytosol] -> ADP [cytosol] + Sn-Glycero-3-phosphocholine [cytosol] + H+ [cytosol] + Phosphate [cytosol]. Sn-glycerol-3-phosphocholine transport via ABC system (periplasm), encoded by (k141_102_2 and k141_42_68 and k141_42_69 and k141_42_70) or (k141_42_68 and k141_42_69 and k141_42_70 and k141_42_71).
- ATP [cytosol] + Sn-Glycero-3-phosphoethanolamine [periplasm] + H2O [cytosol] -> ADP [cytosol] + Sn-Glycero-3-phosphoethanolamine [cytosol] + H+ [cytosol] + Phosphate [cytosol]. Sn-glycerol-3-phosphoethanolamine transport via ABC system (periplasm), encoded by (k141_102_2 and k141_42_68 and k141_42_69 and k141_42_70) or (k141_42_68 and k141_42_69 and k141_42_70 and k141_42_71).
- ATP [cytosol] + Glycerophosphoglycerol [periplasm] + H2O [cytosol] -> ADP [cytosol] + Glycerophosphoglycerol [cytosol] + H+ [cytosol] + Phosphate [cytosol]. Sn-glycerol-3-phosphoglycerol transport via ABC system (periplasm), encoded by (k141_102_2 and k141_42_68 and k141_42_69 and k141_42_70) or (k141_42_68 and k141_42_69 and k141_42_70 and k141_42_71).
- ATP [cytosol] + Sn-Glycero-3-phospho-1-inositol [periplasm] + H2O [cytosol] -> ADP [cytosol] + Sn-Glycero-3-phospho-1-inositol [cytosol] + H+ [cytosol] + Phosphate [cytosol]. Sn-glycerol-3-phosphoethanolamine transport via ABC system (periplasm), encoded by (k141_102_2 and k141_42_68 and k141_42_69 and k141_42_70) or (k141_42_68 and k141_42_69 and k141_42_70 and k141_42_71).
- ATP [cytosol] + Glycerophosphoserine [periplasm] + H2O [cytosol] -> ADP [cytosol] + Glycerophosphoserine [cytosol] + H+ [cytosol] + Phosphate [cytosol]. Sn-glycerol-3-phosphoserine transport via ABC system (periplasm), encoded by (k141_102_2 and k141_42_68 and k141_42_69 and k141_42_70) or (k141_42_68 and k141_42_69 and k141_42_70 and k141_42_71).
- D-Glucose 6-phosphate [periplasm] + 2 Phosphate [cytosol] -> D-Glucose 6-phosphate [cytosol] + 2 Phosphate [periplasm]. Glucose-6-phosphate transport via phosphate antiport (periplasm), encoded by k141_335_112.
- L-Galactonate [periplasm] + H+ [periplasm] -> L-Galactonate [cytosol] + H+ [cytosol]. L-galactonate transport via proton symport (periplasm), encoded by k141_117_9 or k141_865_51.
- D-Galactonate [periplasm] + H+ [periplasm] -> D-Galactonate [cytosol] + H+ [cytosol]. D-galactonate transport via proton symport (periplasm), encoded by k141_335_136.
- D-Galactarate [periplasm] + H+ [periplasm] -> D-Galactarate [cytosol] + H+ [cytosol]. D-galactarte transport via proton symport, reversible (periplasm), encoded by k141_244_33 or k141_335_136 or k141_4_2 or k141_91_6.
- D-Galacturonate [periplasm] + H+ [periplasm] -> D-Galacturonate [cytosol] + H+ [cytosol]. D-galacturonate transport via proton symport, reversible (periplasm), encoded by k141_6_72 or (k141_478_84 and k141_81_62).
- ATP [cytosol] + D-Galactose [periplasm] + H2O [cytosol] -> ADP [cytosol] + D-Galactose [cytosol] + H+ [cytosol] + Phosphate [cytosol]. D-galactose transport via ABC system (periplasm) (EC 3.6.3.17), encoded by (k141_280_30 and k141_280_31 and k141_280_32) or (k141_478_53 and k141_478_54 and k141_478_56) or (k141_478_53 and k141_478_54 and k141_478_55 and k141_478_56).